One carbon pool by folate in Amylolactobacillus amylophilus DSM 20533 = JCM 1125
Subsystem of Lactobacillus amylophilus DSM 20533 = JCM 1125 (Tjmoutinho/Lactobacillus), a genome-scale metabolic model of Amylolactobacillus amylophilus DSM 20533 = JCM 1125. It holds 8 reactions and 5 genes.
The model file names no subsystems; reactions are grouped by the subsystem or pathway that their identifiers have in BiGG, VMH, KEGG or MetaCyc, so a group may be only a fragment of its pathway.

1. 5,10-methylenetetrahydrofolate:NADP+ oxidoreductase (rxn00907_c), EC 1.5.1.5
   NADP + 5-10-Methylenetetrahydrofolate <=> NADPH + 5-10-Methenyltetrahydrofolate  (cytosol)
   Genes: 1423721_._7_._peg_._159 and 1423721_._7_._peg_._159

2. 5,10-Methenyltetrahydrofolate 5-hydrolase(decyclizing) (rxn01211_c), EC 3.5.4.9
   H2O + 5-10-Methenyltetrahydrofolate <=> H+ + 10-Formyltetrahydrofolate  (cytosol)
   Genes: 1423721_._7_._peg_._417 or (1423721_._7_._peg_._159 and 1423721_._7_._peg_._159)

3. Formate:tetrahydrofolate ligase (ADP-forming) (rxn00690_c), EC 6.3.4.3
   ATP + Formate + Tetrahydrofolate <=> ADP + Phosphate + 10-Formyltetrahydrofolate  (cytosol)
   Genes: 1423721_._7_._peg_._417

4. 5-Formyltetrahydrofolate:L-glutamate N-formiminotransferase (rxn02283_c), EC 2.1.2.5
   L-Glutamate + 5-Formyltetrahydrofolate <=> H+ + Tetrahydrofolate + N-Formyl-L-glutamate  (cytosol)
   Genes: 1423721_._7_._peg_._146

5. 5,6,7,8-Tetrahydrofolate:NADP+ oxidoreductase (rxn00686_c), EC 1.5.1.3
   NADP + Tetrahydrofolate <=> NADPH + H+ + Dihydrofolate  (cytosol)
   Genes: 1423721_._7_._peg_._1589

6. Dihydrofolate:NADP+ oxidoreductase (rxn01602_c), EC 1.5.1.3
   NADP + Dihydrofolate <=> NADPH + H+ + Folate  (cytosol)
   Genes: 1423721_._7_._peg_._1589

7. 5-Formyltetrahydrofolate cyclo-ligase (ADP-forming) (rxn01653_c), EC 6.3.3.2
   ATP + 5-Formyltetrahydrofolate => ADP + Phosphate + 5-10-Methenyltetrahydrofolate  (cytosol)
   Genes: 1423721_._7_._peg_._970

8. 5-methyltetrahydrofolate:NAD+ oxidoreductase (rxn04954_c), EC 1.5.1.20
   NADH + H+ + 5-10-Methylenetetrahydrofolate => NAD + 5-Methyltetrahydrofolate  (cytosol)

Genes: 1423721_._7_._peg_._159, 1423721_._7_._peg_._146, 1423721_._7_._peg_._417, 1423721_._7_._peg_._970, 1423721_._7_._peg_._1589